One subsystem of Model Exported from COBRA Toolbox (emilpaulitz/PCM), a genome-scale metabolic model of Arabidopsis thaliana: 5 reactions and 10 genes.

- H2O, water + N-Acetylornithine → Acetate + L-Ornithine + H+, proton in the chloroplast. N2-acetyl-L-ornithine amidohydrolase (EC 3.5.1.14, 3.5.1.16), encoded by Potri.001G143200 or Potri.003G091100. Evidence and GPR from Uniprot or BRENDA
- alpha-Ketoglutarate, 2-Oxoglutarate + H+, proton + N-Acetylornithine ⇌ Glutamate + N-Acetyl-L-glutamate 5-semialdehyde in the chloroplast. N2-Acetyl-L-ornithine:2-oxoglutarate aminotransferase (EC 2.6.1.11), encoded by LOC122001164 or LOC122005445.
- [FA0705] CoA 2:0 [Acetyl coenzyme A] + Glutamate + H+, proton ⇌ CoA + N-Acetyl-L-glutamate in the chloroplast. acetyl-CoA:L-glutamate N-acetyltransferase (EC 2.3.1.1), encoded by AT2G37500 or NAGS2 or NAGS1.
- Adenosine 5-triphosphate + H+, proton + N-Acetyl-L-glutamate ⇌ Adenosine 5-diphosphate + N-Acetyl-L-glutamate 5-phosphate in the chloroplast. ATP:N-acetyl-L-glutamate 5-phosphotransferase (EC 2.7.2.8), encoded by LOC121989279 or LOC121998230.
- NADP+ + Orthophosphate + H+, proton + N-Acetyl-L-glutamate 5-semialdehyde ⇌ NADPH + N-Acetyl-L-glutamate 5-phosphate in the chloroplast. N-acetyl-L-glutamate-5-semialdehyde:NADP+ 5-oxidoreductase (phosphrylating) (EC 1.2.1.38), encoded by LOC122038727.

Genes: LOC122001164, LOC122005445, LOC121989279, LOC121998230, LOC122038727, AT2G37500, NAGS2, NAGS1, Potri.001G143200, Potri.003G091100

Subsystem: MetaCyc:L-ornithine biosynthesis I